Pathway: Nucleotide metabolism - Plasmodium cynomolgi
KEGG pathway pcy01232
Organism: Plasmodium cynomolgi (Eukaryotes > Protists > Alveolates > Apicomplexans)
The steps and any description are KEGG's general ones. This genome's genes are matched to them by orthology.
Class: Pathway map

## Pyrimidine deoxyribonucleotide biosynthesis, UDP => dTTP (module M00938, complete in this genome)
Step 1: UDP <=> dUDP. dUDP + Thioredoxin disulfide + H2O <=> Thioredoxin + UDP (R02018, EC 1.17.4.1). Catalysed by ribonucleoside-diphosphate reductase subunit M1: PCYB_132180; ribonucleoside-diphosphate reductase subunit M2: PCYB_135090.
Step 2: dUDP <=> dUTP. Reaction R02331. No gene is listed for this step.
Step 3: dUTP => dUMP. dUTP + H2O <=> dUMP + Diphosphate (R02100, EC 3.6.1.23). Catalysed by dUTP diphosphatase: PCYB_093320.
Step 4: dUMP => dTMP. dUMP + 5,10-Methylenetetrahydrofolate <=> Dihydrofolate + dTMP (R02101, EC 2.1.1.45). Catalysed by dihydrofolate reductase / thymidylate synthase: PCYB_053150.
Step 5: dTMP => dTDP. ATP + dTMP <=> ADP + dTDP (R02094, EC 2.7.4.9). Catalysed by dTMP kinase: PCYB_147570.
Step 6: dTDP <=> dTTP. Reaction R02093. No gene is listed for this step.

## Adenine ribonucleotide biosynthesis, IMP => ADP,ATP (module M00049, complete in this genome)
Step 1: IMP => N6-(1,2-Dicarboxyethyl)-AMP. GTP + IMP + L-Aspartate <=> GDP + Orthophosphate + N6-(1,2-Dicarboxyethyl)-AMP (R01135, EC 6.3.4.4). Catalysed by adenylosuccinate synthase: PCYB_112580.
Step 2: N6-(1,2-Dicarboxyethyl)-AMP => AMP. N6-(1,2-Dicarboxyethyl)-AMP <=> Fumarate + AMP (R01083, EC 4.3.2.2). Catalysed by adenylosuccinate lyase: PCYB_042360.
Step 3: AMP <=> ADP. ATP + AMP <=> 2 ADP (R00127, EC 2.7.4.3). Catalysed by adenylate kinase: PCYB_052490, PCYB_052870, PCYB_081850; adenylate kinase: PCYB_021350.
Step 4: ADP <=> ATP. Reaction R00331. No gene is listed for this step.

## Guanine ribonucleotide biosynthesis, IMP => GDP,GTP (module M00050, partly present)
Step 1: IMP => Xanthosine 5'-phosphate. IMP + NAD+ + H2O <=> Xanthosine 5'-phosphate + NADH + H+ (R01130, EC 1.1.1.205). Catalysed by IMP dehydrogenase: PCYB_072830.
Step 2: Xanthosine 5'-phosphate => GMP. ATP + Xanthosine 5'-phosphate + Ammonia <=> AMP + Diphosphate + GMP (R01230, EC 6.3.5.2). Catalysed by GMP synthase (glutamine-hydrolysing): PCYB_082240. Alternatively: ATP + Xanthosine 5'-phosphate + L-Glutamine + H2O <=> AMP + Diphosphate + GMP + L-Glutamate (R01231, EC 6.3.5.2). Catalysed by GMP synthase (glutamine-hydrolysing): PCYB_082240.
Step 3: GMP <=> GDP. ATP + GMP <=> ADP + GDP (R00332, EC 2.7.4.8). Catalysed by guanylate kinase: PCYB_073630.
Step 4: GDP <=> GTP. Reaction R00330. No gene is listed for this step.

## Deoxyribonucleotide biosynthesis, ADP/GDP/CDP/UDP => dATP/dGTP/dCTP/dUTP (module M00053, partly present)
Step 1: ADP => dADP. dADP + Thioredoxin disulfide + H2O <=> Thioredoxin + ADP (R02017, EC 1.17.4.1). Catalysed by ribonucleoside-diphosphate reductase subunit M1: PCYB_132180; ribonucleoside-diphosphate reductase subunit M2: PCYB_135090.
Step 2: dADP <=> dATP. Reaction R01137. No gene is listed for this step.
Step 3: New starting compound: GDP => dGDP. dGDP + Thioredoxin disulfide + H2O <=> GDP + Thioredoxin (R02019, EC 1.17.4.1). Catalysed by ribonucleoside-diphosphate reductase subunit M1: PCYB_132180; ribonucleoside-diphosphate reductase subunit M2: PCYB_135090.
Step 4: dGDP <=> dGTP. Reaction R01857. No gene is listed for this step.
Step 5: New starting compound: CDP => dCDP. dCDP + Thioredoxin disulfide + H2O <=> Thioredoxin + CDP (R02024, EC 1.17.4.1). Catalysed by ribonucleoside-diphosphate reductase subunit M1: PCYB_132180; ribonucleoside-diphosphate reductase subunit M2: PCYB_135090.
Step 6: dCDP <=> dCTP. Reaction R02326. No gene is listed for this step.
Step 7: New starting compound: UDP <=> dUDP. Reaction R02018 (PCYB_132180, PCYB_135090), as in step 1 of module M00938.
Step 8: dUDP <=> dUTP. Reaction R02331. No gene is listed for this step.

## Pyrimidine ribonucleotide biosynthesis, UMP => UDP/UTP,CDP/CTP (module M00052, partly present)
Step 1: UMP <=> UDP. ATP + UMP <=> ADP + UDP (R00158, EC 2.7.4.14). Catalysed by UMP-CMP kinase: PCYB_021300.
Step 2: UDP <=> UTP. Reaction R00156. No gene is listed for this step.
Step 3: UTP => CTP. ATP + UTP + Ammonia <=> ADP + Orthophosphate + CTP (R00571, EC 6.3.4.2). Catalysed by CTP synthase: PCYB_134650. Alternatively: ATP + UTP + L-Glutamine + H2O <=> ADP + Orthophosphate + CTP + L-Glutamate (R00573, EC 6.3.4.2). Catalysed by CTP synthase: PCYB_134650.
Step 4: CTP <=> CDP. Reaction R00570. No gene is listed for this step.

## Further reactions
AMP => IMP. AMP + H2O <=> IMP + Ammonia (R00181, EC 3.5.4.6). Catalysed by AMP deaminase: PCYB_123310.
IMP => Inosine. IMP + H2O <=> Inosine + Orthophosphate (R01126, EC 3.1.3.99, 3.1.3.-). Catalysed by IMP and pyridine-specific 5'-nucleotidase: PCYB_131470.
Adenosine => Inosine. Adenosine + H2O <=> Inosine + Ammonia (R01560, EC 3.5.4.4). Catalysed by adenosine deaminase: PCYB_062380.
Hypoxanthine => IMP. IMP + Diphosphate <=> Hypoxanthine + 5-Phospho-alpha-D-ribose 1-diphosphate (R01132, EC 2.4.2.8). Catalysed by hypoxanthine phosphoribosyltransferase: PCYB_082220.
Guanine => GMP. GMP + Diphosphate <=> Guanine + 5-Phospho-alpha-D-ribose 1-diphosphate (R01229, EC 2.4.2.8). Catalysed by hypoxanthine phosphoribosyltransferase: PCYB_082220.
dGMP <=> dGDP. ATP + dGMP <=> ADP + dGDP (R02090, EC 2.7.4.8). Catalysed by guanylate kinase: PCYB_073630.
Uridine <=> Uracil. Uridine + Orthophosphate <=> Uracil + alpha-D-Ribose 1-phosphate (R01876, EC 2.4.2.3). Catalysed by uridine phosphorylase: PCYB_102830.
CMP <=> CDP. ATP + CMP <=> ADP + CDP (R00512, EC 2.7.4.14). Catalysed by UMP-CMP kinase: PCYB_021300.
dUMP => dUDP. ATP + dUMP <=> ADP + dUDP (R02098, EC 2.7.4.9). Catalysed by dTMP kinase: PCYB_147570.
dCMP <=> dCDP. ATP + dCMP <=> ADP + dCDP (R01665, EC 2.7.4.14). Catalysed by UMP-CMP kinase: PCYB_021300.
Xanthine => Xanthosine 5'-phosphate. Xanthosine 5'-phosphate + Diphosphate <=> Xanthine + 5-Phospho-alpha-D-ribose 1-diphosphate (R02142, EC 2.4.2.8). Catalysed by hypoxanthine phosphoribosyltransferase: PCYB_082220.
XTP => Xanthosine 5'-phosphate. XTP + H2O <=> Xanthosine 5'-phosphate + Diphosphate (R02720, EC 3.6.1.66). Catalysed by XTP/dITP diphosphohydrolase: PCYB_032480.
dITP => 2'-Deoxyinosine 5'-phosphate. dITP + H2O <=> 2'-Deoxyinosine 5'-phosphate + Diphosphate (R03531, EC 3.6.1.66). Catalysed by XTP/dITP diphosphohydrolase: PCYB_032480.
dAMP <=> dADP. ATP + dAMP <=> ADP + dADP (R01547, EC 2.7.4.3). Catalysed by adenylate kinase: PCYB_052490, PCYB_052870, PCYB_081850; adenylate kinase: PCYB_021350.
Deoxyadenosine => Deoxyinosine. Deoxyadenosine + H2O <=> Deoxyinosine + Ammonia (R02556, EC 3.5.4.4). Catalysed by adenosine deaminase: PCYB_062380.

## Modules complete in this genome
Adenine ribonucleotide biosynthesis, IMP => ADP,ATP (M00049)
Pyrimidine deoxyribonucleotide biosynthesis, UDP => dTTP (M00938)
